Citrate cycle (TCA cycle) in Pseudomonas syringae
Subsystem of Pseudomonas_syringae_pv__syringae_B728a_SEED_model (roschlec/phdproject), a genome-scale metabolic model of Pseudomonas syringae. It holds 12 reactions and 15 genes.
The model file names no subsystems; reactions are grouped by the subsystem or pathway that their identifiers have in BiGG, VMH, KEGG or MetaCyc, so a group may be only a fragment of its pathway.

reaction | equation | compartment | EC | gene rule | PMID
rxn00250_c0: Pyruvate:carbon-dioxide ligase (ADP-forming) | ATP + Pyruvate + H2CO3 <=> ADP + Phosphate + Oxaloacetate + H+ | cytosol_0 | 6.4.1.1 | fig|205918.64.peg.5147 or fig|205918.64.peg.5148 | -
rxn00257_c0: acetyl CoA oxaloacetate C acetyltransferase pro S carboxymethyl forming ADP phosphorylating | ATP + CoA + Citrate <=> ADP + Phosphate + Acetyl-CoA + Oxaloacetate | cytosol_0 | 2.3.3.8 | fig|205918.64.peg.2120 or fig|205918.64.peg.758 | -
rxn00256_c0: acetyl CoA oxaloacetate C acetyltransferase thioester hydrolysing | H2O + Acetyl-CoA + Oxaloacetate => CoA + H+ + Citrate | cytosol_0 | 2.3.3.1, 2.3.3.16, 2.3.3.3 | fig|205918.64.peg.2018 or fig|205918.64.peg.1269 | -
rxn00974_c0: citrate hydro lyase cis aconitate forming | Citrate <=> H2O + cis-Aconitate | cytosol_0 | 4.2.1.3, 4.2.1.4 | fig|205918.64.peg.1741 or (fig|205918.64.peg.1741 and fig|205918.64.peg.3464) | -
rxn01388_c0: isocitrate hydro lyase cis aconitate forming | Isocitrate <=> H2O + cis-Aconitate | cytosol_0 | 4.2.1.3 | fig|205918.64.peg.1741 or (fig|205918.64.peg.1741 and fig|205918.64.peg.3464) | -
rxn00285_c0: Succinate:CoA ligase (ADP-forming) | ATP + CoA + Succinate <=> ADP + Phosphate + Succinyl-CoA | cytosol_0 | 6.2.1.5 | fig|205918.64.peg.2027 and fig|205918.64.peg.2026 | -
rxn01872_c0: succinyl-CoA:enzyme N6-(dihydrolipoyl)lysine S-succinyltransferase | Succinyl-CoA + Dihydrolipoamide <=> CoA + S-Succinyldihydrolipoamide | cytosol_0 | 2.3.1.61 | fig|205918.64.peg.2024 | -
rxn02376_c0: 3-Carboxy-1-hydroxypropyl-ThPP:lipoamde | Lipoamide + 3-Carboxy-1-hydroxypropyl-ThPP <=> TPP + S-Succinyldihydrolipoamide | cytosol_0 | 1.2.4.2 | fig|205918.64.peg.2023 | -
rxn00441_c0: 2-Oxoglutarate:Thiamin diphosphate 2-oxidoreductase(decarboxylating | 2-Oxoglutarate + TPP + H+ => CO2 + 3-Carboxy-1-hydroxypropyl-ThPP | cytosol_0 | 1.2.4.2 | fig|205918.64.peg.2023 | -
rxn00799_c0: S malate hydro lyase fumarate forming | L-Malate <=> H2O + Fumarate | cytosol_0 | 4.2.1.2 | fig|205918.64.peg.4111 or fig|205918.64.peg.3733 | -
rxn01387_c0: Isocitrate:NADP+ oxidoreductase (decarboxylating) | NADP + Isocitrate <=> NADPH + H+ + Oxalosuccinate | cytosol_0 | 1.1.1.42 | fig|205918.64.peg.3235 | -
rxn00199_c0: oxalosuccinate carboxy lyase 2 oxoglutarate forming | H+ + Oxalosuccinate => CO2 + 2-Oxoglutarate | cytosol_0 | 1.1.1.42, 4.1.1.- | fig|205918.64.peg.3235 | -

Genes: fig|205918.64.peg.3235, fig|205918.64.peg.2120, fig|205918.64.peg.758, fig|205918.64.peg.2023, fig|205918.64.peg.5147, fig|205918.64.peg.5148, fig|205918.64.peg.2024, fig|205918.64.peg.2027, fig|205918.64.peg.2026, fig|205918.64.peg.4111, fig|205918.64.peg.3733, fig|205918.64.peg.1741, fig|205918.64.peg.3464, fig|205918.64.peg.2018, fig|205918.64.peg.1269